Glycolysis / Gluconeogenesis - Brucella abortus bv. 6 870
KEGG pathway babr00010
Organism: Brucella abortus bv. 6 870 (Prokaryotes > Bacteria > Alphaproteobacteria > Brucella)
Derived from the reference map by orthology, which does not show that the pathway is active here.
Class: Metabolism > Carbohydrate metabolism

Glycolysis is the process of converting glucose into pyruvate and generating small amounts of ATP (energy) and NADH (reducing power). It is a central pathway that produces important precursor metabolites: six-carbon compounds of glucose-6P and fructose-6P and three-carbon compounds of glycerone-P, glyceraldehyde-3P, glycerate-3P, phosphoenolpyruvate, and pyruvate. Acetyl-CoA, another important precursor metabolite, is produced by oxidative decarboxylation of pyruvate. When the enzyme genes of this pathway are examined in completely sequenced genomes, the reaction steps of three-carbon compounds from glycerone-P to pyruvate form a conserved core module, which is found in almost all organisms and which sometimes contains operon structures in bacterial genomes. Gluconeogenesis is a synthesis pathway of glucose from noncarbohydrate precursors. It is essentially a reversal of glycolysis with minor variations of alternative paths.

Gluconeogenesis, oxaloacetate => fructose-6P (module M00003, complete in this genome):
1. Oxaloacetate => Phosphoenolpyruvate. ATP + Oxaloacetate <=> ADP + Phosphoenolpyruvate + CO2 (R00341, EC 4.1.1.49). Catalysed by phosphoenolpyruvate carboxykinase (ATP): pckA (DO74_1951).
2. Phosphoenolpyruvate <=> 2-Phospho-D-glycerate. 2-Phospho-D-glycerate <=> Phosphoenolpyruvate + H2O (R00658, EC 4.2.1.11). Catalysed by enolase 1/2/3: eno (DO74_752).
3. 2-Phospho-D-glycerate <=> 3-Phospho-D-glycerate (R01518, EC 5.4.2.11). Catalysed by 2,3-bisphosphoglycerate-dependent phosphoglycerate mutase: gpm1 (DO74_2598).
4. 3-Phospho-D-glycerate <=> 3-Phospho-D-glyceroyl phosphate. ATP + 3-Phospho-D-glycerate <=> ADP + 3-Phospho-D-glyceroyl phosphate (R01512, EC 2.7.2.3). Catalysed by phosphoglycerate kinase: DO74_198.
5. 3-Phospho-D-glyceroyl phosphate <=> D-Glyceraldehyde 3-phosphate. D-Glyceraldehyde 3-phosphate + Orthophosphate + NAD+ <=> 3-Phospho-D-glyceroyl phosphate + NADH + H+ (R01061, EC 1.2.1.12). Catalysed by glyceraldehyde 3-phosphate dehydrogenase (phosphorylating): gap (DO74_199).
6. D-Glyceraldehyde 3-phosphate <=> Glycerone phosphate (R01015, EC 5.3.1.1). Catalysed by triosephosphate isomerase (TIM): tpiA (DO74_747).
7. Glycerone phosphate + D-Glyceraldehyde 3-phosphate <=> D-Fructose 1,6-bisphosphate. D-Fructose 1,6-bisphosphate <=> Glycerone phosphate + D-Glyceraldehyde 3-phosphate (R01068, EC 4.1.2.13). Catalysed by fructose-bisphosphate aldolase, class II: fba (DO74_2775).
8. D-Fructose 1,6-bisphosphate => D-Fructose 6-phosphate. D-Fructose 1,6-bisphosphate + H2O <=> D-Fructose 6-phosphate + Orthophosphate (R00762, EC 3.1.3.11). Catalysed by fructose-1,6-bisphosphatase I: DO74_2774; fructose-1,6-bisphosphatase II / sedoheptulose-1,7-bisphosphatase: glpX (DO74_622).

Pyruvate oxidation, pyruvate => acetyl-CoA (module M00307, complete in this genome):
1. Pyruvate + Thiamin diphosphate => 2-(alpha-Hydroxyethyl)thiamine diphosphate. Pyruvate + Thiamin diphosphate <=> 2-(alpha-Hydroxyethyl)thiamine diphosphate + CO2 (R00014, EC 1.2.4.1). Catalysed by pyruvate dehydrogenase E1 component subunit alpha: pdhA (DO74_755); pyruvate dehydrogenase E1 component subunit beta: DO74_756.
2. 2-(alpha-Hydroxyethyl)thiamine diphosphate + Enzyme N6-(lipoyl)lysine <=> [Dihydrolipoyllysine-residue acetyltransferase] S-acetyldihydrolipoyllysine + Thiamin diphosphate (R03270, EC 1.2.4.1). Catalysed by pyruvate dehydrogenase E1 component subunit alpha: pdhA; pyruvate dehydrogenase E1 component subunit beta: DO74_756.
3. [Dihydrolipoyllysine-residue acetyltransferase] S-acetyldihydrolipoyllysine <=> Acetyl-CoA + Enzyme N6-(dihydrolipoyl)lysine. Acetyl-CoA + Enzyme N6-(dihydrolipoyl)lysine <=> CoA + [Dihydrolipoyllysine-residue acetyltransferase] S-acetyldihydrolipoyllysine (R02569, EC 2.3.1.12). Catalysed by pyruvate dehydrogenase E2 component (dihydrolipoyllysine-residue acetyltransferase): DO74_2409, DO74_757.
* Alternative to steps 1-3: Pyruvate => Acetyl-CoA. Pyruvate + CoA + NAD+ <=> Acetyl-CoA + CO2 + NADH + H+ (R00209, EC 1.2.1.104). Catalysed by pyruvate dehydrogenase E1 component subunit alpha: pdhA; pyruvate dehydrogenase E1 component subunit beta: DO74_756; dihydrolipoyl dehydrogenase: lpdA (DO74_26), lpdA (DO74_3095), lpdA (DO74_758); pyruvate dehydrogenase E2 component (dihydrolipoyllysine-residue acetyltransferase): DO74_2409, DO74_757.
4. Enzyme N6-(dihydrolipoyl)lysine <=> Enzyme N6-(lipoyl)lysine. Enzyme N6-(dihydrolipoyl)lysine + NAD+ <=> Enzyme N6-(lipoyl)lysine + NADH + H+ (R07618, EC 1.8.1.4). Catalysed by dihydrolipoyl dehydrogenase: lpdA.

Glycolysis (Embden-Meyerhof pathway), glucose => pyruvate (module M00001, partly present):
1. alpha-D-Glucose => alpha-D-Glucose 6-phosphate. ATP + alpha-D-Glucose <=> ADP + alpha-D-Glucose 6-phosphate (R01786, EC 2.7.1.2). Catalysed by glucokinase: glk (DO74_2601).
2. alpha-D-Glucose 6-phosphate <=> D-Fructose 6-phosphate (R13199, EC 5.3.1.9). Catalysed by glucose-6-phosphate isomerase: DO74_1551.
3. D-Fructose 6-phosphate => D-Fructose 1,6-bisphosphate. Reaction R00756 or R05805. No gene is listed for this step.
4. D-Fructose 1,6-bisphosphate <=> Glycerone phosphate + D-Glyceraldehyde 3-phosphate. Reaction R01068 (fba), as in step 7 of module M00003.
5. Glycerone phosphate <=> D-Glyceraldehyde 3-phosphate. Reaction R01015 (tpiA), as in step 6 of module M00003.
6. D-Glyceraldehyde 3-phosphate <=> 3-Phospho-D-glyceroyl phosphate. Reaction R01061 (gap), as in step 5 of module M00003.
7. 3-Phospho-D-glyceroyl phosphate <=> 3-Phospho-D-glycerate. Reaction R01512 (DO74_198), as in step 4 of module M00003.
8. 3-Phospho-D-glycerate <=> 2-Phospho-D-glycerate. Reaction R01518 (gpm1), as in step 3 of module M00003.
9. 2-Phospho-D-glycerate <=> Phosphoenolpyruvate. Reaction R00658 (eno), as in step 2 of module M00003.
10. Phosphoenolpyruvate => Pyruvate. ATP + Pyruvate <=> ADP + Phosphoenolpyruvate (R00200, EC 2.7.1.40). Catalysed by pyruvate kinase: pyk (DO74_179).

Further reactions:
* alpha-D-Glucose <=> beta-D-Glucose (R01602, EC 5.1.3.3). Catalysed by aldose 1-epimerase: galm (DO74_1019).
* beta-D-Glucose => beta-D-Glucose 6-phosphate. ATP + beta-D-Glucose <=> ADP + beta-D-Glucose 6-phosphate (R01600, EC 2.7.1.2). Catalysed by glucokinase: glk.
* alpha-D-Glucose 6-phosphate <=> beta-D-Glucose 6-phosphate (R02739, EC 5.3.1.9). Catalysed by glucose-6-phosphate isomerase: DO74_1551.
* alpha-D-Glucose 6-phosphate <=> beta-D-Fructose 6-phosphate (R02740, EC 5.3.1.9). Catalysed by glucose-6-phosphate isomerase: DO74_1551.
* Pyruvate <=> Phosphoenolpyruvate. ATP + Pyruvate + Orthophosphate <=> AMP + Phosphoenolpyruvate + Diphosphate (R00206, EC 2.7.9.1). Catalysed by pyruvate, orthophosphate dikinase: ppdK (DO74_1356).
* Acetate => Acetyl-CoA. ATP + Acetate + CoA <=> AMP + Diphosphate + Acetyl-CoA (R00235, EC 6.2.1.1). Catalysed by acetyl-CoA synthetase: acs (DO74_128), DO74_3164.
* Acetaldehyde <=> Acetate. Acetaldehyde + NAD+ + H2O <=> Acetate + NADH + H+ (R00710, EC 1.2.1.3). Catalysed by aldehyde dehydrogenase (NAD+): DO74_1665, DO74_2633, aldA (DO74_2958).
* Acetaldehyde <=> Acetate. Acetaldehyde + NADP+ + H2O <=> Acetate + NADPH + H+ (R00711, EC 1.2.1.-). Catalysed by aldehyde dehydrogenase: DO74_1666.
* Ethanol <=> Acetaldehyde. Ethanol + NAD+ <=> Acetaldehyde + NADH + H+ (R00754, EC 1.1.1.1). Catalysed by S-(hydroxymethyl)glutathione dehydrogenase / alcohol dehydrogenase: DO74_1735; alcohol dehydrogenase, propanol-preferring: DO74_1664, DO74_821.
* D-Glucose 1-phosphate <=> alpha-D-Glucose 6-phosphate (R00959, EC 5.4.2.2). Catalysed by phosphoglucomutase: pgm (DO74_1805).

Modules complete in this genome:
* Glycolysis, core module involving three-carbon compounds (M00002)
* Gluconeogenesis, oxaloacetate => fructose-6P (M00003)
* Pyruvate oxidation, pyruvate => acetyl-CoA (M00307)
